A KEGG organism pathway
Organism: Actinobacillus pleuropneumoniae AP76 (serotype 7) (Prokaryotes > Bacteria > other Gammaproteobacteria > Actinobacillus)
Projected from a reference pathway through KEGG orthologs, so not all of it need apply to this organism.

## Reaction sequence 1
(1) beta-D-Glucose 6-phosphate => D-Glucono-1,5-lactone 6-phosphate. beta-D-Glucose 6-phosphate + NADP+ <=> D-Glucono-1,5-lactone 6-phosphate + NADPH + H+ (R02736, EC 1.1.1.363, 1.1.1.49). Catalysed by glucose-6-phosphate 1-dehydrogenase: zwf (APP7_1362). Alternatively: beta-D-Glucose 6-phosphate + NAD+ <=> D-Glucono-1,5-lactone 6-phosphate + NADH + H+ (R10907, EC 1.1.1.363). Catalysed by glucose-6-phosphate 1-dehydrogenase: zwf.
(2) D-Glucono-1,5-lactone 6-phosphate => 6-Phospho-D-gluconate. D-Glucono-1,5-lactone 6-phosphate + H2O <=> 6-Phospho-D-gluconate (R02035, EC 3.1.1.31). Catalysed by 6-phosphogluconolactonase: pgl (APP7_1361).
(3) 6-Phospho-D-gluconate => D-Ribulose 5-phosphate. 6-Phospho-D-gluconate + NADP+ <=> D-Ribulose 5-phosphate + CO2 + NADPH + H+ (R01528, EC 1.1.1.44). Catalysed by 6-phosphogluconate dehydrogenase: gnd (APP7_1357). Alternatively: 6-Phospho-D-gluconate + NAD+ <=> D-Ribulose 5-phosphate + CO2 + NADH + H+ (R10221, EC 1.1.1.343). Catalysed by 6-phosphogluconate dehydrogenase: gnd.
(4) D-Ribulose 5-phosphate <=> D-Xylulose 5-phosphate (R01529, EC 5.1.3.1). Catalysed by ribulose-phosphate 3-epimerase: rpe (APP7_1906).
(5) From the product of step 3: D-Ribulose 5-phosphate <=> D-Ribose 5-phosphate. D-Ribose 5-phosphate <=> D-Ribulose 5-phosphate (R01056, EC 5.3.1.6). Catalysed by ribose 5-phosphate isomerase A: rpiA (APP7_1458).
(6) D-Ribose 5-phosphate + D-Xylulose 5-phosphate <=> Sedoheptulose 7-phosphate + D-Glyceraldehyde 3-phosphate. Sedoheptulose 7-phosphate + D-Glyceraldehyde 3-phosphate <=> D-Ribose 5-phosphate + D-Xylulose 5-phosphate (R01641, EC 2.2.1.1). Catalysed by transketolase: tktA (APP7_1039).
(7) Sedoheptulose 7-phosphate + D-Glyceraldehyde 3-phosphate <=> D-Erythrose 4-phosphate + D-Fructose 6-phosphate (R08575, EC 2.2.1.2). Catalysed by transaldolase: mipB (APP7_0062).
(8) D-Erythrose 4-phosphate + D-Xylulose 5-phosphate <=> D-Fructose 6-phosphate + D-Glyceraldehyde 3-phosphate. D-Fructose 6-phosphate + D-Glyceraldehyde 3-phosphate <=> D-Erythrose 4-phosphate + D-Xylulose 5-phosphate (R01067, EC 2.2.1.1). Catalysed by transketolase: tktA.
(9) D-Fructose 6-phosphate <=> alpha-D-Glucose 6-phosphate. alpha-D-Glucose 6-phosphate <=> D-Fructose 6-phosphate (R13199, EC 5.3.1.9). Catalysed by glucose-6-phosphate isomerase: pgi (APP7_1195).
(10) alpha-D-Glucose 6-phosphate <=> beta-D-Glucose 6-phosphate (R02739, EC 5.3.1.9). Catalysed by glucose-6-phosphate isomerase: pgi.

## Reaction sequence 2 (genes listed for only part of it)
(1) D-Ribulose 5-phosphate + Formaldehyde <=> D-arabino-Hex-3-ulose 6-phosphate. Reaction R05338. No gene is listed for this step.
(2) D-arabino-Hex-3-ulose 6-phosphate <=> D-Fructose 6-phosphate. Reaction R05339. No gene is listed for this step.
(3) D-Fructose 6-phosphate => D-Fructose 1,6-bisphosphate. ATP + D-Fructose 6-phosphate <=> ADP + D-Fructose 1,6-bisphosphate (R00756, EC 2.7.1.11). Catalysed by 6-phosphofructokinase 1: pfkA (APP7_1182).
(4) D-Fructose 1,6-bisphosphate <=> D-Glyceraldehyde 3-phosphate. D-Fructose 1,6-bisphosphate <=> Glycerone phosphate + D-Glyceraldehyde 3-phosphate (R01068, EC 4.1.2.13). Catalysed by fructose-bisphosphate aldolase, class II: fba (APP7_1299).

## Further reactions
- 2-Dehydro-3-deoxy-6-phospho-D-gluconate <=> D-Glyceraldehyde 3-phosphate + Pyruvate (R05605, EC 4.1.2.14). Catalysed by 2-dehydro-3-deoxyphosphogluconate aldolase / (4S)-4-hydroxy-2-oxoglutarate aldolase: eda (APP7_1075).
- D-Ribose 5-phosphate <=> 5-Phospho-alpha-D-ribose 1-diphosphate. ATP + D-Ribose 5-phosphate <=> AMP + 5-Phospho-alpha-D-ribose 1-diphosphate (R01049, EC 2.7.6.1). Catalysed by ribose-phosphate pyrophosphokinase: prsA (APP7_0836).
- 2-Dehydro-3-deoxy-D-gluconate => 2-Dehydro-3-deoxy-6-phospho-D-gluconate. ATP + 2-Dehydro-3-deoxy-D-gluconate <=> ADP + 2-Dehydro-3-deoxy-6-phospho-D-gluconate (R01541, EC 2.7.1.45). Catalysed by 2-dehydro-3-deoxygluconokinase: kdgK (APP7_1076).
- D-Fructose 1,6-bisphosphate => D-Fructose 6-phosphate. D-Fructose 1,6-bisphosphate + H2O <=> D-Fructose 6-phosphate + Orthophosphate (R00762, EC 3.1.3.11). Catalysed by fructose-1,6-bisphosphatase II: glpX (APP7_0670); fructose-1,6-bisphosphatase I: fbp (APP7_1455).
- alpha-D-Glucose 6-phosphate <=> beta-D-Fructose 6-phosphate (R02740, EC 5.3.1.9). Catalysed by glucose-6-phosphate isomerase: pgi.
- D-Gluconic acid => 6-Phospho-D-gluconate. ATP + D-Gluconic acid <=> ADP + 6-Phospho-D-gluconate (R01737, EC 2.7.1.12). Catalysed by gluconokinase: gntK (APP7_1726).
- D-Glucono-1,5-lactone => D-Gluconic acid. D-Glucono-1,5-lactone + H2O <=> D-Gluconic acid (R01519, EC 3.1.1.17). Catalysed by gluconolactonase: APP7_1627.
- D-Ribose <=> D-Ribose 5-phosphate. ATP + D-Ribose <=> ADP + D-Ribose 5-phosphate (R01051, EC 2.7.1.15). Catalysed by ribokinase: rbsK (APP7_1733).
- 2-Deoxy-D-ribose 5-phosphate <=> D-Glyceraldehyde 3-phosphate. 2-Deoxy-D-ribose 5-phosphate <=> D-Glyceraldehyde 3-phosphate + Acetaldehyde (R01066, EC 4.1.2.4). Catalysed by deoxyribose-phosphate aldolase: deoC (APP7_1072).
- Deoxyribose <=> 2-Deoxy-D-ribose 5-phosphate. 2-Deoxy-D-ribose 5-phosphate + ADP <=> Deoxyribose + ATP (R02750, EC 2.7.1.15). Catalysed by ribokinase: rbsK.

This pathway is Pentose phosphate pathway - Actinobacillus pleuropneumoniae AP76 (serotype 7).
KEGG pathway apa00030
Class: Metabolism > Carbohydrate metabolism

## Modules complete in this genome
- Pentose phosphate pathway (Pentose phosphate cycle) (M00004)
- PRPP biosynthesis, ribose-5P => PRPP (M00005)
- Pentose phosphate pathway, oxidative phase, glucose-6P => ribulose-5P (M00006)
- Pentose phosphate pathway, non-oxidative phase, fructose-6P => ribose-5P (M00007)
